formaldehyde oxidation VII (THF pathway) in Betaproteobacteria bacterium
Subsystem of Betaproteobacteria_bacterium (AuReMe/HoloInteract), a genome-scale metabolic model of Betaproteobacteria bacterium. It holds 4 reactions and 2 genes.

- an N10-formyltetrahydrofolate + H2O => a tetrahydrofolate + formate + H+ in the cytosol. formyltetrahydrofolate deformylase, encoded by IPN24_07645.
- formaldehyde + a tetrahydrofolate => a 5,10-methylenetetrahydrofolate + H2O in the cytosol. formaldehyde thf binding, no gene assigned.
- a 5,10-methylenetetrahydrofolate + NADP+ <=> a 5,10-methenyltetrahydrofolate + NADPH in the cytosol. bifunctional methylenetetrahydrofolate dehydrogenase/methenyltetrahydrofolate cyclohydrolase FolD, encoded by IPN24_02065.
- a 5,10-methenyltetrahydrofolate + H2O <=> an N10-formyltetrahydrofolate + H+ in the cytosol. bifunctional methylenetetrahydrofolate dehydrogenase/methenyltetrahydrofolate cyclohydrolase FolD, encoded by IPN24_02065.

Genes: IPN24_07645, IPN24_02065